One subsystem of M_Bacteroides_thetaiotaomicron_VPI_5482 (IdunBurgos/SteadierCom-Case-Studies), a genome-scale metabolic model of Bacteroides thetaiotaomicron: 6 reactions and 9 genes.
The model file names no subsystems; reactions are grouped by the subsystem or pathway that their identifiers have in BiGG, VMH, KEGG or MetaCyc, so a group may be only a fragment of its pathway.

reaction | equation | compartment | EC | gene rule | PMID
homoserine O-trans-acetylase | Acetyl-CoA + L-homoserine <-> O-Acetyl-L-homoserine + CoA | cytoplasm | 2.3.1.31 | 226186.12.2474.peg | -
O-succinylhomoserine lyase (H2S), irreversible | Hydrogen sulfide + O-Succinyl-L-homoserine -> H+ + L-homocysteine + Succinate | cytoplasm | 4.2.99.9 | 6666666.58896.peg.2553 or 6666666.58896.peg.2055 | -
Cystathionine Beta-Synthase | L-homocysteine + L-serine -> L-cystathionine + H2O | cytoplasm | 4.2.1.22 | 226186.12.1902_5.peg or 226186.12.3139_5.peg | -
homocysteine S-methyltransferase | S-Adenosyl-L-methionine + L-homocysteine -> S-Adenosyl-L-homocysteine + H+ + L-methionine | cytoplasm | 2.1.1.10 | 226186.12.1442.peg | -
Methionine Adenosyltransferase | ATP + H2O + L-methionine -> S-Adenosyl-L-methionine + phosphate + Diphosphate | cytoplasm | 2.5.1.6 | 6666666.58896.peg.3441 | -
Methionine Synthase | 5-Methyltetrahydrofolate + L-homocysteine -> H+ + L-methionine + 5,6,7,8-Tetrahydrofolate | cytoplasm | 2.1.1.13 | 226186.12.177.peg or 226186.12.250.peg | -

Genes: 226186.12.1902_5.peg, 226186.12.3139_5.peg, 226186.12.1442.peg, 226186.12.2474.peg, 6666666.58896.peg.3441, 226186.12.177.peg, 226186.12.250.peg, 6666666.58896.peg.2553, 6666666.58896.peg.2055

Subsystem: Methionine Metabolism